A KEGG organism pathway
Organism: Microbacterium sp. CGR1 (Prokaryotes > Bacteria > Actinomycetota > Microbacterium)
Projected from a reference pathway through KEGG orthologs, so not all of it need apply to this organism.

[Reactions]
- Acetyl-CoA => Malonyl-CoA. ATP + Acetyl-CoA + HCO3- <=> ADP + Orthophosphate + Malonyl-CoA (R00742, EC 6.4.1.2). Catalysed by acetyl-CoA/propionyl-CoA/long-chain acyl-CoA carboxylase, biotin carboxylase, biotin carboxyl carrier protein: AKG07_06870, AKG07_14940.
- Malonyl-CoA + Acyl-carrier protein => Malonyl-[acyl-carrier protein]. Malonyl-CoA + Acyl-carrier protein <=> CoA + Malonyl-[acyl-carrier protein] (R01626, EC 2.3.1.39). Catalysed by [acyl-carrier-protein] S-malonyltransferase: AKG07_05055.
- Very-long-chain acyl-CoA => Very-long-chain alpha-carboxyacyl-CoA. ATP + Very-long-chain acyl-CoA + HCO3- <=> ADP + Orthophosphate + Very-long-chain alpha-carboxyacyl-CoA (R13256, EC 6.4.1.-). Catalysed by acetyl-CoA/propionyl-CoA/long-chain acyl-CoA carboxylase, biotin carboxylase, biotin carboxyl carrier protein: AKG07_06870, AKG07_14940; propionyl-CoA/long-chain acyl-CoA carboxylase carboxyl transferase subunit: AKG07_06830.
- Apo-[acyl-carrier protein] => Acyl-carrier protein. CoA + Apo-[acyl-carrier protein] <=> Adenosine 3',5'-bisphosphate + Acyl-carrier protein (R01625, EC 2.7.8.7). Catalysed by holo-[acyl-carrier protein] synthase: AKG07_16920.

[Other genes on the map]
- AKG07_05065: acyl carrier protein [K02078]

The pathway described above: Mycolic acid biosynthesis - Microbacterium sp. CGR1
KEGG pathway mim00074
Class: Metabolism > Lipid metabolism
